One subsystem of SRR9206394.asm1 (Gibbons-Lab/2021_microbiome_course_data), a genome-scale metabolic model of an organism or community that the file does not name: 7 reactions and 6 genes.
The model file names no subsystems; reactions are grouped by the subsystem or pathway that their identifiers have in BiGG, VMH, KEGG or MetaCyc, so a group may be only a fragment of its pathway.

1. Acetolactate synthase, EC 2.2.1.6
   H+ + Pyruvate + Thiamine diphosphate => CO2 + Hydroxy ethyl Thiamin diphosphate  (cytosol)
   Genes: k141_34_83

2. FADH2 dehydrogenase (menaquinone 7 as acceptor)
   FADH2 + Menaquinone 7 => FAD + Menaquinol 7  (cytosol)
   Genes: k141_34_60

3. Isocitrate:NADP+ oxidoreductase (decarboxylating)
   Isocitrate + NADP+ <=> H+ + NADPH + Oxalosuccinate  (cytosol)
   Genes: k141_85_301

4. Oxalosuccinate carboxy-lyase (2-oxoglutarate-forming)
   H+ + Oxalosuccinate => 2-Oxoglutarate + CO2  (cytosol)
   Genes: k141_85_301

5. Phosphofructokinase (s7p)
   ATP + Sedoheptulose 7-phosphate => ADP + Sedoheptulose 1,7-bisphosphate + H+  (cytosol)
   Genes: k141_85_296

6. Pyruvate:menaquinone oxidoreductase
   H2O + Menaquinone 7 + Pyruvate => Acetate + CO2 + Menaquinol 7  (cytosol)
   Genes: k141_98_42

7. Succinate dehydrogenase dehydrogenase (menaquinone 8 as acceptor)
   FAD + 2 H+ + Menaquinone 7 + Succinate => FADH2 + Fumarate + Menaquinol 7  (cytosol)
   Genes: k141_23_17

Subsystem: Energy Production and Conversion